One subsystem of SRR9206145.asm1 (Gibbons-Lab/2021_microbiome_course_data), a genome-scale metabolic model of an organism or community that the file does not name: 21 reactions and 28 genes.
The model file names no subsystems; reactions are grouped by the subsystem or pathway that their identifiers have in BiGG, VMH, KEGG or MetaCyc, so a group may be only a fragment of its pathway.

1. 3-deoxy-D-arabino-heptulosonate 7-phosphate synthetase, EC 2.5.1.54
   D-Erythrose 4-phosphate + H2O + Phosphoenolpyruvate -> 2-Dehydro-3-deoxy-D-arabino-heptonate 7-phosphate + Phosphate  (cytosol)
   Genes: k141_97_99
   Rhea 14717, 14718; KEGG R01826; MetaNetX MNXR97218

2. 3-dehydroquinate synthase, EC 4.2.3.4
   2-Dehydro-3-deoxy-D-arabino-heptonate 7-phosphate -> 3-Dehydroquinate + Phosphate  (cytosol)
   Genes: k141_186_53 or k141_74_151
   Rhea 21968, 21969; KEGG R03083; MetaNetX MNXR97447

3. 3-dehydroquinate dehydratase, irreversible, EC 4.2.1.10
   3-Dehydroquinate -> 3-Dehydroshikimate + H2O  (cytosol)
   Genes: k141_209_19 or k141_217_84 or k141_74_151
   Rhea 21096, 21097; KEGG R03084; MetaNetX MNXR97449

4. Shikimate dehydrogenase, EC 1.1.1.25, 1.1.1.282
   3-Dehydroshikimate + H+ + NADPH <-> NADP+ + Shikimate  (cytosol)
   Genes: k141_58_119 or k141_74_151
   Rhea 17737, 17738; KEGG R02413; MetaNetX MNXR104378

5. Shikimate kinase, EC 2.7.1.71
   ATP + Shikimate -> ADP + H+ + Shikimate 5-phosphate  (cytosol)
   Genes: k141_186_53 or k141_219_25 or k141_74_151
   Rhea 13121, 13122; KEGG R02412; MetaNetX MNXR104379

6. 3-phosphoshikimate 1-carboxyvinyltransferase, EC 2.5.1.19
   Phosphoenolpyruvate + Shikimate 5-phosphate <-> 5-O-(1-Carboxyvinyl)-3-phosphoshikimate + Phosphate  (cytosol)
   Genes: k141_74_151
   Rhea 21256, 21257; KEGG R03460; MetaNetX MNXR103226

7. Chorismate synthase, EC 4.2.3.5
   5-O-(1-Carboxyvinyl)-3-phosphoshikimate -> Chorismate + Phosphate  (cytosol)
   Genes: k141_134_209
   Rhea 21020, 21021; KEGG R01714; MetaNetX MNXR96709

8. Anthranilate synthase, EC 4.1.3.27
   Chorismate + L-Glutamine -> Anthranilate + L-Glutamate + H+ + Pyruvate  (cytosol)
   Genes: k141_38_46 or k141_38_47 or (k141_38_45 and k141_38_47) or (k141_38_46 and k141_38_47)
   Rhea 21732, 21733; KEGG R00986; MetaNetX MNXR95843

9. Anthranilate phosphoribosyltransferase, EC 2.4.2.18
   Anthranilate + 5-Phospho-alpha-D-ribose 1-diphosphate -> Diphosphate + N-(5-Phospho-D-ribosyl)anthranilate  (cytosol)
   Genes: k141_38_45 or k141_38_46 or k141_38_47
   Rhea 11768, 11769; KEGG R01073; MetaNetX MNXR95842

10. Phosphoribosylanthranilate isomerase (irreversible), EC 5.3.1.24
   N-(5-Phospho-D-ribosyl)anthranilate -> 1-(2-Carboxyphenylamino)-1-deoxy-D-ribulose 5-phosphate  (cytosol)
   Genes: k141_38_43 or k141_38_44 or k141_89_132
   Rhea 21540, 21541; KEGG R03509; MetaNetX MNXR103156

11. Indole-3-glycerol-phosphate synthase, EC 4.1.1.48
   1-(2-Carboxyphenylamino)-1-deoxy-D-ribulose 5-phosphate + H+ -> C'-(3-Indolyl)-glycerol 3-phosphate + CO2 + H2O  (cytosol)
   Genes: k141_38_44 or k141_38_46
   Rhea 23476, 23477; KEGG R03508; MetaNetX MNXR100814

12. Tryptophan synthase (indoleglycerol phosphate), EC 4.2.1.20
   C'-(3-Indolyl)-glycerol 3-phosphate + L-Serine -> Glyceraldehyde 3-phosphate + H2O + L-Tryptophan  (cytosol)
   Genes: k141_38_42 or k141_38_48 or (k141_214_4 and k141_38_42) or (k141_38_42 and k141_38_48) or (k141_214_4 and k141_38_42 and k141_38_48)
   Rhea 10532, 10533; KEGG R02722; MetaNetX MNXR104343

13. Tryptophanase (L-tryptophan), EC 4.1.99.1
   H2O + L-Tryptophan <-> Indole + Ammonium + Pyruvate  (cytosol)
   Genes: k141_89_17
   Rhea 19553, 19554; KEGG R00673; MetaNetX MNXR104941

14. Tryptophan synthase (indole), EC 4.2.1.122, 4.2.1.20
   Indole + L-Serine -> H2O + L-Tryptophan  (cytosol)
   Genes: k141_214_4 or k141_38_48 or (k141_38_42 and k141_38_48)
   Rhea 26434, 26435; KEGG R00674; MetaNetX MNXR104946

15. Tryptophan synthase (indoleglycerol phosphate), EC 4.1.2.8, 4.2.1.20
   C'-(3-Indolyl)-glycerol 3-phosphate -> Glyceraldehyde 3-phosphate + Indole  (cytosol)
   Genes: k141_38_42 or k141_38_48 or (k141_38_42 and k141_38_48)
   Rhea 14081, 14082; KEGG R02340; MetaNetX MNXR99889

16. Phenylalanine transaminase, EC 2.6.1.1, 2.6.1.5, 2.6.1.57, 2.6.1.9
   2-Oxoglutarate + L-Phenylalanine <-> L-Glutamate + Phenylpyruvate  (cytosol)
   Genes: k141_104_73 or k141_119_11 or k141_121_11 or k141_154_62 or k141_219_43 or k141_70_14 or k141_89_33 or k141_97_100
   Rhea 25152, 25153; KEGG R00694; MetaNetX MNXR126234

17. Tyrosine transaminase, EC 2.6.1.1, 2.6.1.5, 2.6.1.57, 2.6.1.9
   2-Oxoglutarate + L-Tyrosine <-> 3-(4-Hydroxyphenyl)pyruvate + L-Glutamate  (cytosol)
   Genes: k141_104_73 or k141_119_11 or k141_121_11 or k141_154_62 or k141_219_43 or k141_70_14 or k141_89_33 or k141_97_100
   Rhea 15093, 15094; KEGG R00734; MetaNetX MNXR105000

18. Tyrosine transaminase  irreversible, EC 2.6.1.1, 2.6.1.5, 2.6.1.57, 2.6.1.9
   3-(4-Hydroxyphenyl)pyruvate + L-Glutamate -> 2-Oxoglutarate + L-Tyrosine  (cytosol)
   Genes: k141_119_11 or k141_154_62
   Rhea 15093, 15094; KEGG R00734; MetaNetX MNXR105000

19. Chorismate mutase, EC 5.4.99.5
   Chorismate -> Prephenate  (cytosol)
   Genes: k141_97_101 or k141_97_98 or k141_97_99
   Rhea 13897, 13898; KEGG R01715; MetaNetX MNXR96708

20. Prephenate dehydrogenase, EC 1.3.1.12
   NAD+ + Prephenate -> 3-(4-Hydroxyphenyl)pyruvate + CO2 + NADH  (cytosol)
   Genes: k141_97_98
   Rhea 13869, 13870; KEGG R01728; MetaNetX MNXR103121

21. Prephenate dehydratase, EC 4.2.1.51, 4.2.1.91
   H+ + Prephenate -> CO2 + H2O + Phenylpyruvate  (cytosol)
   Genes: k141_97_101
   Rhea 21648, 21649; KEGG R01373; MetaNetX MNXR126086

Genes: k141_38_45, k141_38_46, k141_38_47, k141_97_101, k141_97_98, k141_97_99, k141_134_209, k141_186_53, k141_74_151, k141_209_19, k141_217_84, k141_38_44, k141_104_73, k141_119_11, k141_121_11, k141_154_62, k141_219_43, k141_70_14, k141_89_33, k141_97_100, k141_38_43, k141_89_132, k141_58_119, k141_219_25, k141_89_17, k141_38_42, k141_38_48, k141_214_4

Subsystem: Tyrosine, Tryptophan, and Phenylalanine Metabolism